ecModel (SysBioChalmers/EnzymeConstrained_humanModels): Arachidonic acid metabolism
Organism: Homo sapiens
148 reactions and 101 genes.
The model file names no subsystems; reactions are grouped by the subsystem or pathway that their identifiers have in BiGG, VMH, KEGG or MetaCyc, so a group may be only a fragment of its pathway.

1. (arm)
   arachidonate + H+ + NADPH + O2 => pmet_HMR_0931  (cytosol)
   Genes: CYP2D6 or CYP3A5 or CYP2C18 or CYP2E1 or CYP2J2 or CYP19A1 or CYP1B1 or CYP2C9 or CYP2C8 or CYP1A1 or CYP1A2 or CYP4B1 or CYP2U1 or CYP3A4 or CYP3A7 or CYP2S1 or CYP4F11 or CYP4Z1 or CYP4F12 or CYP4X1 or CYP4F8 or CYP2B6 or CYP2F1 or CYP2A13 or CYP2A7 or CYP2A6

2. (arm)
   arachidonate + H+ + NADPH + O2 => pmet_HMR_0932  (cytosol)
   Genes: CYP2D6 or CYP3A5 or CYP2C18 or CYP2E1 or CYP2J2 or CYP19A1 or CYP1B1 or CYP2C9 or CYP2C8 or CYP1A1 or CYP1A2 or CYP4B1 or CYP2U1 or CYP3A4 or CYP3A7 or CYP2S1 or CYP4F11 or CYP4Z1 or CYP4F12 or CYP4X1 or CYP4F8 or CYP2B6 or CYP2F1 or CYP2A13 or CYP2A7 or CYP2A6

3. (arm)
   arachidonate + H+ + NADPH + O2 => pmet_HMR_0933  (cytosol)
   Genes: CYP2D6 or CYP3A5 or CYP2C18 or CYP2E1 or CYP2J2 or CYP19A1 or CYP1B1 or CYP2C9 or CYP2C8 or CYP1A1 or CYP1A2 or CYP4B1 or CYP2U1 or CYP3A4 or CYP3A7 or CYP2S1 or CYP4F11 or CYP4Z1 or CYP4F12 or CYP4X1 or CYP4F8 or CYP2B6 or CYP2F1 or CYP2A13 or CYP2A7 or CYP2A6

4. (arm)
   arachidonate + H+ + NADPH + O2 => pmet_HMR_0934  (cytosol)
   Genes: CYP2D6 or CYP3A5 or CYP2C18 or CYP2E1 or CYP2J2 or CYP19A1 or CYP1B1 or CYP2C9 or CYP2C8 or CYP1A1 or CYP1A2 or CYP4B1 or CYP2U1 or CYP3A4 or CYP3A7 or CYP2S1 or CYP4F11 or CYP4Z1 or CYP4F12 or CYP4X1 or CYP4F8 or CYP2B6 or CYP2F1 or CYP2A13 or CYP2A7 or CYP2A6

5. (arm)
   arachidonate + H+ + NADPH + O2 => pmet_HMR_0935  (cytosol)
   Genes: CYP2D6 or CYP3A5 or CYP2C18 or CYP2E1 or CYP2J2 or CYP19A1 or CYP1B1 or CYP2C9 or CYP2C8 or CYP1A1 or CYP1A2 or CYP4B1 or CYP2U1 or CYP3A4 or CYP3A7 or CYP2S1 or CYP4F11 or CYP4Z1 or CYP4F12 or CYP4X1 or CYP4F8 or CYP2B6 or CYP2F1 or CYP2A13 or CYP2A7 or CYP2A6

6. (arm)
   arachidonate + H+ + NADPH + O2 => pmet_HMR_0936  (cytosol)
   Genes: CYP2D6 or CYP3A5 or CYP2C18 or CYP2E1 or CYP2J2 or CYP19A1 or CYP1B1 or CYP2C9 or CYP2C8 or CYP1A1 or CYP1A2 or CYP4B1 or CYP2U1 or CYP3A4 or CYP3A7 or CYP2S1 or CYP4F11 or CYP4Z1 or CYP4F12 or CYP4X1 or CYP4F8 or CYP2B6 or CYP2F1 or CYP2A13 or CYP2A7 or CYP2A6

7. (arm)
   arachidonate + H+ + NADPH + O2 => pmet_HMR_0937  (cytosol)
   Genes: CYP2D6 or CYP3A5 or CYP2C18 or CYP2E1 or CYP2J2 or CYP19A1 or CYP1B1 or CYP2C9 or CYP2C8 or CYP1A1 or CYP1A2 or CYP4B1 or CYP2U1 or CYP3A4 or CYP3A7 or CYP2S1 or CYP4F11 or CYP4Z1 or CYP4F12 or CYP4X1 or CYP4F8 or CYP2B6 or CYP2F1 or CYP2A13 or CYP2A7 or CYP2A6

8. (arm)
   arachidonate + H+ + NADPH + O2 => pmet_HMR_0938  (cytosol)
   Genes: CYP2D6 or CYP3A5 or CYP2C18 or CYP2E1 or CYP2J2 or CYP19A1 or CYP1B1 or CYP2C9 or CYP2C8 or CYP1A1 or CYP1A2 or CYP4B1 or CYP2U1 or CYP3A4 or CYP3A7 or CYP2S1 or CYP4F11 or CYP4Z1 or CYP4F12 or CYP4X1 or CYP4F8 or CYP2B6 or CYP2F1 or CYP2A13 or CYP2A7 or CYP2A6

9. (arm)
   arachidonate + H+ + NADPH + O2 => pmet_HMR_0939  (cytosol)
   Genes: CYP2D6 or CYP3A5 or CYP2C18 or CYP2E1 or CYP2J2 or CYP19A1 or CYP1B1 or CYP2C9 or CYP2C8 or CYP1A1 or CYP1A2 or CYP4B1 or CYP2U1 or CYP3A4 or CYP3A7 or CYP2S1 or CYP4F11 or CYP4Z1 or CYP4F12 or CYP4X1 or CYP4F8 or CYP2B6 or CYP2F1 or CYP2A13 or CYP2A7 or CYP2A6

10. (arm)
   arachidonate + H+ + NADPH + O2 => pmet_HMR_0940  (cytosol)
   Genes: CYP2D6 or CYP3A5 or CYP2C18 or CYP2E1 or CYP2J2 or CYP19A1 or CYP1B1 or CYP2C9 or CYP2C8 or CYP1A1 or CYP1A2 or CYP4B1 or CYP2U1 or CYP3A4 or CYP3A7 or CYP2S1 or CYP4F11 or CYP4Z1 or CYP4F12 or CYP4X1 or CYP4F8 or CYP2B6 or CYP2F1 or CYP2A13 or CYP2A7 or CYP2A6

11. (arm)
   arachidonate + H+ + NADPH + O2 => pmet_HMR_0942  (cytosol)
   Genes: CYP2D6 or CYP3A5 or CYP2C18 or CYP2E1 or CYP2J2 or CYP19A1 or CYP1B1 or CYP2C9 or CYP2C8 or CYP1A1 or CYP1A2 or CYP4B1 or CYP2U1 or CYP3A4 or CYP3A7 or CYP2S1 or CYP4F11 or CYP4Z1 or CYP4F12 or CYP4X1 or CYP4F8 or CYP2B6 or CYP2F1 or CYP2A13 or CYP2A7 or CYP2A6

12. (arm)
   arachidonate + FADH2 + O2 => pmet_HMR_0943  (cytosol)
   Genes: CYP2D6 or CYP3A5 or CYP2C18 or CYP2E1 or CYP2J2 or CYP19A1 or CYP1B1 or CYP2C9 or CYP2C8 or CYP1A1 or CYP1A2 or CYP4B1 or CYP2U1 or CYP3A4 or CYP3A7 or CYP2S1 or CYP4F11 or CYP4Z1 or CYP4F12 or CYP4X1 or CYP4F8 or CYP2B6 or CYP2F1 or CYP2A13 or CYP2A7 or CYP2A6

13. (arm)
   arachidonate + FADH2 + O2 => pmet_HMR_0944  (endoplasmic reticulum)
   Genes: CYP2D6 or CYP3A5 or CYP2C18 or CYP2E1 or CYP2J2 or CYP19A1 or CYP1B1 or CYP2C9 or CYP2C8 or CYP1A1 or CYP1A2 or CYP4B1 or CYP2U1 or CYP3A4 or CYP3A7 or CYP2S1 or CYP4F11 or CYP4Z1 or CYP4F12 or CYP4X1 or CYP4F8 or CYP2B6 or CYP2F1 or CYP2A13 or CYP2A7 or CYP2A6

14. (arm)
   5,6-EET + H2O => pmet_HMR_0945  (cytosol)
   Genes: EPHX2 or EPHX1

15. (arm)
   arachidonate + H+ + NADPH + O2 => pmet_HMR_0946  (cytosol)
   Genes: CYP2D6 or CYP3A5 or CYP2C18 or CYP2E1 or CYP2J2 or CYP19A1 or CYP1B1 or CYP2C9 or CYP2C8 or CYP1A1 or CYP1A2 or CYP4B1 or CYP2U1 or CYP3A4 or CYP3A7 or CYP2S1 or CYP4F11 or CYP4Z1 or CYP4F12 or CYP4X1 or CYP4F8 or CYP2B6 or CYP2F1 or CYP2A13 or CYP2A7 or CYP2A6

16. (arm)
   arachidonate + FADH2 + O2 => pmet_HMR_0947  (cytosol)
   Genes: CYP2D6 or CYP3A5 or CYP2C18 or CYP2E1 or CYP2J2 or CYP19A1 or CYP1B1 or CYP2C9 or CYP2C8 or CYP1A1 or CYP1A2 or CYP4B1 or CYP2U1 or CYP3A4 or CYP3A7 or CYP2S1 or CYP4F11 or CYP4Z1 or CYP4F12 or CYP4X1 or CYP4F8 or CYP2B6 or CYP2F1 or CYP2A13 or CYP2A7 or CYP2A6

17. (arm)
   arachidonate + FADH2 + O2 => pmet_HMR_0948  (endoplasmic reticulum)
   Genes: CYP2D6 or CYP3A5 or CYP2C18 or CYP2E1 or CYP2J2 or CYP19A1 or CYP1B1 or CYP2C9 or CYP2C8 or CYP1A1 or CYP1A2 or CYP4B1 or CYP2U1 or CYP3A4 or CYP3A7 or CYP2S1 or CYP4F11 or CYP4Z1 or CYP4F12 or CYP4X1 or CYP4F8 or CYP2B6 or CYP2F1 or CYP2A13 or CYP2A7 or CYP2A6

18. (arm)
   8,9-EET + H2O => pmet_HMR_0949  (cytosol)
   Genes: EPHX2 or EPHX1

19. (arm)
   arachidonate + H+ + NADPH + O2 => pmet_HMR_0950  (cytosol)
   Genes: CYP2D6 or CYP3A5 or CYP2C18 or CYP2E1 or CYP2J2 or CYP19A1 or CYP1B1 or CYP2C9 or CYP2C8 or CYP1A1 or CYP1A2 or CYP4B1 or CYP2U1 or CYP3A4 or CYP3A7 or CYP2S1 or CYP4F11 or CYP4Z1 or CYP4F12 or CYP4X1 or CYP4F8 or CYP2B6 or CYP2F1 or CYP2A13 or CYP2A7 or CYP2A6

20. (arm)
   arachidonate + FADH2 + O2 => pmet_HMR_0951  (cytosol)
   Genes: CYP2D6 or CYP3A5 or CYP2C18 or CYP2E1 or CYP2J2 or CYP19A1 or CYP1B1 or CYP2C9 or CYP2C8 or CYP1A1 or CYP1A2 or CYP4B1 or CYP2U1 or CYP3A4 or CYP3A7 or CYP2S1 or CYP4F11 or CYP4Z1 or CYP4F12 or CYP4X1 or CYP4F8 or CYP2B6 or CYP2F1 or CYP2A13 or CYP2A7 or CYP2A6

21. (arm)
   11,12-EET + H2O => pmet_HMR_0953  (cytosol)
   Genes: EPHX2 or EPHX1

22. (arm)
   arachidonate + H+ + NADPH + O2 => pmet_HMR_0954  (cytosol)
   Genes: CYP2D6 or CYP3A5 or CYP2C18 or CYP2E1 or CYP2J2 or CYP19A1 or CYP1B1 or CYP2C9 or CYP2C8 or CYP1A1 or CYP1A2 or CYP4B1 or CYP2U1 or CYP3A4 or CYP3A7 or CYP2S1 or CYP4F11 or CYP4Z1 or CYP4F12 or CYP4X1 or CYP4F8 or CYP2B6 or CYP2F1 or CYP2A13 or CYP2A7 or CYP2A6

23. (arm)
   arachidonate + FADH2 + O2 => pmet_HMR_0955  (cytosol)
   Genes: CYP2D6 or CYP3A5 or CYP2C18 or CYP2E1 or CYP2J2 or CYP19A1 or CYP1B1 or CYP2C9 or CYP2C8 or CYP1A1 or CYP1A2 or CYP4B1 or CYP2U1 or CYP3A4 or CYP3A7 or CYP2S1 or CYP4F11 or CYP4Z1 or CYP4F12 or CYP4X1 or CYP4F8 or CYP2B6 or CYP2F1 or CYP2A13 or CYP2A7 or CYP2A6

24. (arm)
   arachidonate + FADH2 + O2 => pmet_HMR_0956  (endoplasmic reticulum)
   Genes: CYP2D6 or CYP3A5 or CYP2C18 or CYP2E1 or CYP2J2 or CYP19A1 or CYP1B1 or CYP2C9 or CYP2C8 or CYP1A1 or CYP1A2 or CYP4B1 or CYP2U1 or CYP3A4 or CYP3A7 or CYP2S1 or CYP4F11 or CYP4Z1 or CYP4F12 or CYP4X1 or CYP4F8 or CYP2B6 or CYP2F1 or CYP2A13 or CYP2A7 or CYP2A6

25. (arm)
   14,15-EET + H2O => pmet_HMR_0957  (cytosol)
   Genes: EPHX2 or EPHX1

26. (No1)
   arachidonate [cytosol] + O2 [cytosol] + 0.0347222 prot_P09917 [extracellular] => 5(S)-HPETE [cytosol]
   Genes: ALOX5

27. (No1)
   5(S)-HPETE [cytosol] + 0.0347222 prot_P09917 [extracellular] => H2O [cytosol] + leukotriene A4 [cytosol]
   Genes: ALOX5

28. (arm)
   5(S)-HPETE + 2 GSH => pmet_HMR_0960  (cytosol)
   Genes: GPX7 or PRDX6 or GPX8 or GPX4 or GPX2 or GPX6 or GPX3 or GPX5 or GPX1

29. (No1)
   5(S)-HETE [cytosol] + 2 H+ [cytosol] + O2 [cytosol] + 2.12044e-05 prot_P18054 [extracellular] => H2O [cytosol] + leukotriene B4 [cytosol]
   Genes: ALOX12

30. Carbonyl Reductase (NADPH) (arm)
   leukotriene B4 + NADP+ => pmet_RE3470C  (cytosol)
   Genes: CBR1 or CBR3

31. (arm)
   5(S)-HPETE + 2 GSH => pmet_HMR_0963  (mitochondria)
   Genes: GPX7 or PRDX6 or GPX8 or GPX4 or GPX2 or GPX6 or GPX3 or GPX5 or GPX1

32. (No1)
   5(S)-HETE [endoplasmic reticulum] + 2 H+ [endoplasmic reticulum] + O2 [endoplasmic reticulum] + 2.12044e-05 prot_P18054 [extracellular] => H2O [endoplasmic reticulum] + leukotriene B4 [endoplasmic reticulum]
   Genes: ALOX12

33. (arm)
   5(S)-HETE + H+ + NADPH + O2 => pmet_HMR_0969  (cytosol)
   Genes: CYP4F11 or CYP4F22 or CYP4F2 or CYP4F8 or CYP4F3

34. (No1)
   5(S)-HETE [cytosol] + 2 H+ [cytosol] + O2 [cytosol] + 0.0347222 prot_P09917 [extracellular] => 5,15-DiHETE [cytosol] + H2O [cytosol]
   Genes: ALOX5

35. (arm)
   5(S)-HETE + NADP+ => pmet_HMR_0973  (cytosol)
   Genes: DHRS4 or CBR1 or CBR3

36. (No1)
   5-oxo-ETE [cytosol] + 2 H+ [cytosol] + O2 [cytosol] + 2.12044e-05 prot_P18054 [extracellular] => 5-oxo-12-HETE [cytosol] + H2O [cytosol]
   Genes: ALOX12

37. HMR 0979
   5-oxo-12-HETE => 5-oxo-6-trans-LTB4  (cytosol)
   Genes: DHRS4 or CBR1 or CBR3

38. (reversible)
   5-oxo-6-trans-LTB4 => 5-oxo-12-HETE  (cytosol)
   Genes: DHRS4 or CBR1 or CBR3

39. (reversible) (arm)
   5-oxo-12-HETE + H+ + NADPH => pmet_HMR_0980_REV  (cytosol)
   Genes: DHRS4 or CBR1 or CBR3

40. Carbonyl Reductase (NADPH) (reversible) (arm)
   5-oxo-12-HETE + H+ + NADPH => pmet_RE3470C_REV  (cytosol)
   Genes: CBR1 or CBR3

41. (arm)
   5,12-DiHETE + NADP+ => pmet_HMR_0980  (cytosol)
   Genes: DHRS4 or CBR1 or CBR3

42. (arm)
   5,12-DiHETE + H+ + NADPH + O2 => pmet_HMR_0981  (cytosol)
   Genes: CYP4F11 or CYP4F22 or CYP4F2 or CYP4F8 or CYP4F3

43. (arm)
   arachidonate + O2 => pmet_HMR_0983  (cytosol)
   Genes: ALOX15 or ALOX15B

44. (arm)
   arachidonate + O2 => pmet_HMR_0985  (nucleus)
   Genes: ALOX15 or ALOX15B

45. (arm)
   arachidonate + O2 => pmet_HMR_0986  (endoplasmic reticulum)
   Genes: ALOX15 or ALOX15B

46. (arm)
   arachidonate + O2 => pmet_HMR_0987  (peroxisome)
   Genes: ALOX15 or ALOX15B

47. (arm)
   11,12,15-THETA => pmet_HMR_0992  (cytosol)
   Genes: CYP2D6 or CYP3A5 or CYP2C18 or CYP2E1 or CYP2J2 or CYP19A1 or CYP1B1 or CYP2C9 or CYP2C8 or CYP1A1 or CYP1A2 or CYP4B1 or CYP2U1 or CYP3A4 or CYP3A7 or CYP2S1 or CYP4F11 or CYP4Z1 or CYP4F12 or CYP4X1 or CYP4F8 or CYP2B6 or CYP2F1 or CYP2A13 or CYP2A7 or CYP2A6

48. (arm)
   11h-14,15-EETA => pmet_HMR_0993  (cytosol)
   Genes: CYP2D6 or CYP3A5 or CYP2C18 or CYP2E1 or CYP2J2 or CYP19A1 or CYP1B1 or CYP2C9 or CYP2C8 or CYP1A1 or CYP1A2 or CYP4B1 or CYP2U1 or CYP3A4 or CYP3A7 or CYP2S1 or CYP4F11 or CYP4Z1 or CYP4F12 or CYP4X1 or CYP4F8 or CYP2B6 or CYP2F1 or CYP2A13 or CYP2A7 or CYP2A6

49. (arm)
   11,14,15-THETA => pmet_HMR_0994  (cytosol)
   Genes: CYP2D6 or CYP3A5 or CYP2C18 or CYP2E1 or CYP2J2 or CYP19A1 or CYP1B1 or CYP2C9 or CYP2C8 or CYP1A1 or CYP1A2 or CYP4B1 or CYP2U1 or CYP3A4 or CYP3A7 or CYP2S1 or CYP4F11 or CYP4Z1 or CYP4F12 or CYP4X1 or CYP4F8 or CYP2B6 or CYP2F1 or CYP2A13 or CYP2A7 or CYP2A6

50. (arm)
   arachidonate + H+ + NADPH + O2 => pmet_HMR_0995  (cytosol)
   Genes: PTGS2 or PTGS1

51. (arm)
   arachidonate + H+ + NADPH + O2 => pmet_HMR_0996  (peroxisome)
   Genes: PTGS2 or PTGS1

52. (arm)
   arachidonate + H+ + NADPH + O2 => pmet_HMR_0997  (endoplasmic reticulum)
   Genes: PTGS2 or PTGS1

53. (No1)
   15(R)-HETE [cytosol] + O2 [cytosol] + 0.0347222 prot_P09917 [extracellular] => (5S,6S)-epoxy-(15R)-hydroxy-ETE [cytosol] + H2O [cytosol]
   Genes: ALOX5

54. (arm)
   (5S,6S)-epoxy-(15R)-hydroxy-ETE + H2O => pmet_HMR_1002  (cytosol)
   Genes: EPHX2 or EPHX1

55. (arm)
   (5S,6S)-epoxy-(15R)-hydroxy-ETE + H2O => pmet_HMR_1006  (cytosol)
   Genes: EPHX2 or EPHX1

56. (No1)
   15(R)-HETE [peroxisome] + O2 [peroxisome] + 0.0347222 prot_P09917 [extracellular] => (5S,6S)-epoxy-(15R)-hydroxy-ETE [peroxisome] + H2O [peroxisome]
   Genes: ALOX5

57. (arm)
   (5S,6S)-epoxy-(15R)-hydroxy-ETE + H2O => pmet_HMR_1003  (peroxisome)
   Genes: EPHX2 or EPHX1

58. (arm)
   (5S,6S)-epoxy-(15R)-hydroxy-ETE + H2O => pmet_HMR_1007  (peroxisome)
   Genes: EPHX2 or EPHX1

59. (No1)
   15(R)-HETE [endoplasmic reticulum] + O2 [endoplasmic reticulum] + 0.0347222 prot_P09917 [extracellular] => (5S,6S)-epoxy-(15R)-hydroxy-ETE [endoplasmic reticulum] + H2O [endoplasmic reticulum]
   Genes: ALOX5

60. (arm)
   (5S,6S)-epoxy-(15R)-hydroxy-ETE + H2O => pmet_HMR_1004  (endoplasmic reticulum)
   Genes: EPHX2 or EPHX1

61. (arm)
   (5S,6S)-epoxy-(15R)-hydroxy-ETE + H2O => pmet_HMR_1008  (endoplasmic reticulum)
   Genes: EPHX2 or EPHX1

62. (No1)
   15(S)-HPETE [endoplasmic reticulum] + O2 [endoplasmic reticulum] + 0.0347222 prot_P09917 [extracellular] => 5,6-epoxytetraene [endoplasmic reticulum] + H2O2 [endoplasmic reticulum]
   Genes: ALOX5

63. (arm)
   5,6-epoxytetraene + H2O => pmet_HMR_1022  (endoplasmic reticulum)
   Genes: EPHX2 or EPHX1

64. (arm)
   5,6-epoxytetraene + H2O => pmet_HMR_1027  (endoplasmic reticulum)
   Genes: EPHX2 or EPHX1

65. (No1)
   15(S)-HPETE [peroxisome] + O2 [peroxisome] + 0.0347222 prot_P09917 [extracellular] => 5,6-epoxytetraene [peroxisome] + H2O2 [peroxisome]
   Genes: ALOX5

66. (arm)
   5,6-epoxytetraene + H2O => pmet_HMR_1023  (peroxisome)
   Genes: EPHX2 or EPHX1

67. (arm)
   5,6-epoxytetraene + H2O => pmet_HMR_1028  (peroxisome)
   Genes: EPHX2 or EPHX1

68. (No1)
   arachidonate [cytosol] + O2 [cytosol] + 6.03865e-06 prot_P18054 [extracellular] => 12(S)-HPETE [cytosol]
   Genes: ALOX12

69. (No1)
   12(S)-HPETE [cytosol] + 2 GSH [cytosol] + 6.03865e-06 prot_P18054 [extracellular] => 12(S)-HETE [cytosol] + GSSG [cytosol] + H2O [cytosol]
   Genes: ALOX12

70. (arm)
   12(S)-HETE + H+ + NADPH + O2 => pmet_HMR_1071  (cytosol)
   Genes: CYP4F11 or CYP4F22 or CYP4F2 or CYP4F8 or CYP4F3

71. (No1)
   12(S)-HETE [cytosol] + 2 H+ [cytosol] + O2 [cytosol] + 2.12044e-05 prot_P18054 [extracellular] => 11,12-dihydroxy-(5E,7E,9E,14Z)-eicosatetraenoate [cytosol] + H2O [cytosol]
   Genes: ALOX12

72. (arm)
   12(S)-HETE + H+ + NADH => pmet_HMR_1074  (cytosol)
   Genes: PTGR1 or HSD17B12 or TECRL

73. (No1)
   12(S)-HETE [cytosol] + 2 H+ [cytosol] + O2 [cytosol] + 0.0347222 prot_P09917 [extracellular] => H2O [cytosol] + leukotriene B4 [cytosol]
   Genes: ALOX5

74. (arm)
   12(S)-HPETE => pmet_HMR_1043  (cytosol)
   Genes: GPX7 or PRDX6 or GPX8 or GPX4 or GPX2 or GPX6 or GPX3 or GPX5 or GPX1

75. (No1)
   arachidonate + O2 + 6.03865e-06 prot_P18054 => 12(S)-HPETE  (extracellular)
   Genes: ALOX12

76. (arm)
   12(S)-HPETE => pmet_HMR_1045  (extracellular)
   Genes: GPX7 or PRDX6 or GPX8 or GPX4 or GPX2 or GPX6 or GPX3 or GPX5 or GPX1

77. (No1)
   arachidonate [endoplasmic reticulum] + O2 [endoplasmic reticulum] + 6.03865e-06 prot_P18054 [extracellular] => 12(S)-HPETE [endoplasmic reticulum]
   Genes: ALOX12

78. (No1)
   12(S)-HPETE [endoplasmic reticulum] + 2 GSH [endoplasmic reticulum] + 6.03865e-06 prot_P18054 [extracellular] => 12(S)-HETE [endoplasmic reticulum] + GSSG [endoplasmic reticulum] + H2O [endoplasmic reticulum]
   Genes: ALOX12

79. (arm)
   12(S)-HETE + H+ + NADPH + O2 => pmet_HMR_1072  (endoplasmic reticulum)
   Genes: CYP4F11 or CYP4F22 or CYP4F2 or CYP4F8 or CYP4F3

80. (No1)
   12(S)-HETE [endoplasmic reticulum] + 2 H+ [endoplasmic reticulum] + O2 [endoplasmic reticulum] + 0.0347222 prot_P09917 [extracellular] => H2O [endoplasmic reticulum] + leukotriene B4 [endoplasmic reticulum]
   Genes: ALOX5

81. (arm)
   12(S)-HPETE => pmet_HMR_1049  (endoplasmic reticulum)
   Genes: GPX7 or PRDX6 or GPX8 or GPX4 or GPX2 or GPX6 or GPX3 or GPX5 or GPX1

82. (No1)
   arachidonate [peroxisome] + O2 [peroxisome] + 6.03865e-06 prot_P18054 [extracellular] => 12(S)-HPETE [peroxisome]
   Genes: ALOX12

83. (arm)
   12(S)-HPETE => pmet_HMR_1048  (peroxisome)
   Genes: GPX7 or PRDX6 or GPX8 or GPX4 or GPX2 or GPX6 or GPX3 or GPX5 or GPX1

84. (arm)
   GSH + hepoxilin A3 => pmet_HMR_1050  (cytosol)
   Genes: MGST1 or GSTO2 or GSTP1 or MGST2 or GSTT2 or GSTZ1 or GSTT2B or GSTM1 or GSTM5 or GSTM3 or MGST3 or PTGES or GSTO1 or HPGDS or GSTM4 or GSTA4 or GSTA3 or GSTA5 or GSTK1 or GSTM2 or GSTA1 or GSTA2

85. (arm)
   GSH + hepoxilin A3 => pmet_HMR_1054  (peroxisome)
   Genes: MGST1 or GSTO2 or GSTP1 or MGST2 or GSTT2 or GSTZ1 or GSTT2B or GSTM1 or GSTM5 or GSTM3 or MGST3 or PTGES or GSTO1 or HPGDS or GSTM4 or GSTA4 or GSTA3 or GSTA5 or GSTK1 or GSTM2 or GSTA1 or GSTA2

86. (arm)
   H2O + hepoxilin A3 => pmet_HMR_1055  (cytosol)
   Genes: EPHX2 or EPHX1

87. (arm)
   H2O + hepoxilin A3 => pmet_HMR_1057  (endoplasmic reticulum)
   Genes: EPHX2 or EPHX1

88. (arm)
   H2O + hepoxilin A3 => pmet_HMR_1058  (peroxisome)
   Genes: EPHX2 or EPHX1

89. (arm)
   H+ + hepoxilin A3 + NADPH + O2 => pmet_HMR_1059  (cytosol)
   Genes: CYP4F11 or CYP4F22 or CYP4F2 or CYP4F8 or CYP4F3

90. (arm)
   H+ + hepoxilin A3 + NADPH + O2 => pmet_HMR_1061  (endoplasmic reticulum)
   Genes: CYP4F11 or CYP4F22 or CYP4F2 or CYP4F8 or CYP4F3

91. (No1)
   arachidonate [cytosol] + O2 [cytosol] + 6.03865e-06 prot_P18054 [extracellular] => 8(S)-HPETE [cytosol]
   Genes: ALOX12

92. (No1)
   8(S)-HPETE [cytosol] + 2 GSH [cytosol] + 6.03865e-06 prot_P18054 [extracellular] => 8(S)-HETE [cytosol] + GSSG [cytosol] + H2O [cytosol]
   Genes: ALOX12

93. (No1)
   arachidonate [cytosol] + O2 [cytosol] + 6.03865e-06 prot_P18054 [extracellular] => (11R)-HPETE [cytosol]
   Genes: ALOX12

94. (arm)
   11,12-EET + ATP + CoA + H+ + 2 H2O + NAD+ + O2 => pmet_HMR_1065  (cytosol)
   Genes: ACAA1 or HSD17B10 or HADHA or ACOX3 or ACOT7 or ACOT8 or ACOT2 or ECHS1 or SLC27A1 or HSD17B4 or BAAT or HADHB or HADH or SLC27A2 or SLC27A3 or AASDH or ACOX1 or ACSF2 or SLC27A4 or ACAA2 or ACSF3 or ACOT4 or ACOT1 or AMACR

95. (arm)
   9,10-epoxy-(6Z,12Z)-octadecadienoic acid + ATP + CoA + 2 H2O + NAD+ + O2 => pmet_HMR_1066  (cytosol)
   Genes: ACAA1 or HSD17B10 or HADHA or ACOX3 or ACOT7 or ACOT8 or ACOT2 or ECHS1 or SLC27A1 or HSD17B4 or BAAT or HADHB or HADH or SLC27A2 or SLC27A3 or AASDH or ACOX1 or ACSF2 or SLC27A4 or ACAA2 or ACSF3 or ACOT4 or ACOT1 or AMACR

96. (arm)
   7,8-epoxy-(4Z,10Z)-hexadecadienoic acid + ATP + CoA + H+ + 2 H2O + NAD+ + O2 => pmet_HMR_1067  (cytosol)
   Genes: ACAA1 or HSD17B10 or HADHA or ACOX3 or ACOT7 or ACOT8 or ACOT2 or ECHS1 or SLC27A1 or HSD17B4 or BAAT or HADHB or HADH or SLC27A2 or SLC27A3 or AASDH or ACOX1 or ACSF2 or SLC27A4 or ACAA2 or ACSF3 or ACOT4 or ACOT1 or AMACR

97. (arm)
   14,15-EET + ATP + CoA + H+ + 2 H2O + NAD+ + O2 => pmet_HMR_1068  (cytosol)
   Genes: ACAA1 or HSD17B10 or HADHA or ACOX3 or ACOT7 or ACOT8 or ACOT2 or ECHS1 or SLC27A1 or HSD17B4 or BAAT or HADHB or HADH or SLC27A2 or SLC27A3 or AASDH or ACOX1 or ACSF2 or SLC27A4 or ACAA2 or ACSF3 or ACOT4 or ACOT1 or AMACR

98. (arm)
   12,13-epoxy-(6Z,9Z)-octadecadienoic acid + ATP + CoA + 2 H2O + NAD+ + O2 => pmet_HMR_1069  (cytosol)
   Genes: ACAA1 or HSD17B10 or HADHA or ACOX3 or ACOT7 or ACOT8 or ACOT2 or ECHS1 or SLC27A1 or HSD17B4 or BAAT or HADHB or HADH or SLC27A2 or SLC27A3 or AASDH or ACOX1 or ACSF2 or SLC27A4 or ACAA2 or ACSF3 or ACOT4 or ACOT1 or AMACR

99. (arm)
   10,11-epoxy-(4Z,7Z)-hexadecadienoic acid + ATP + CoA + H+ + 2 H2O + NAD+ + O2 => pmet_HMR_1070  (cytosol)
   Genes: ACAA1 or HSD17B10 or HADHA or ACOX3 or ACOT7 or ACOT8 or ACOT2 or ECHS1 or SLC27A1 or HSD17B4 or BAAT or HADHB or HADH or SLC27A2 or SLC27A3 or AASDH or ACOX1 or ACSF2 or SLC27A4 or ACAA2 or ACSF3 or ACOT4 or ACOT1 or AMACR

100. (arm)
   arachidonyl-CoA + H2O => pmet_HMR_3015  (peroxisome)
   Genes: ACOT7 or ACOT2 or PPT1 or BAAT or ACOT4 or ACOT1 or ACOT6 or PPT2

101. Arachidonate 12-Lipoxygenase (No1)
   2 5-oxo-ETE [cytosol] + O2 [cytosol] + 2.12044e-05 prot_P18054 [extracellular] => 2 5-oxo-12-HETE [cytosol]
   Genes: ALOX12

102. (reversible) (arm)
   5-oxo-ETE + H+ + NADPH => pmet_HMR_0973_REV  (cytosol)
   Genes: DHRS4 or CBR1 or CBR3

103. (reversible) (arm)
   15H-11,12-EETA => pmet_HMR_0991_REV  (cytosol)
   Genes: CYP2D6 or CYP3A5 or CYP2C18 or CYP2E1 or CYP2J2 or CYP19A1 or CYP1B1 or CYP2C9 or CYP2C8 or CYP1A1 or CYP1A2 or CYP4B1 or CYP2U1 or CYP3A4 or CYP3A7 or CYP2S1 or CYP4F11 or CYP4Z1 or CYP4F12 or CYP4X1 or CYP4F8 or CYP2B6 or CYP2F1 or CYP2A13 or CYP2A7 or CYP2A6

104. (reversible) (arm)
   15H-11,12-EETA + H2O => pmet_HMR_0992_REV  (cytosol)
   Genes: CYP2D6 or CYP3A5 or CYP2C18 or CYP2E1 or CYP2J2 or CYP19A1 or CYP1B1 or CYP2C9 or CYP2C8 or CYP1A1 or CYP1A2 or CYP4B1 or CYP2U1 or CYP3A4 or CYP3A7 or CYP2S1 or CYP4F11 or CYP4Z1 or CYP4F12 or CYP4X1 or CYP4F8 or CYP2B6 or CYP2F1 or CYP2A13 or CYP2A7 or CYP2A6

105. (reversible) (arm)
   11h-14,15-EETA + H2O => pmet_HMR_0994_REV  (cytosol)
   Genes: CYP2D6 or CYP3A5 or CYP2C18 or CYP2E1 or CYP2J2 or CYP19A1 or CYP1B1 or CYP2C9 or CYP2C8 or CYP1A1 or CYP1A2 or CYP4B1 or CYP2U1 or CYP3A4 or CYP3A7 or CYP2S1 or CYP4F11 or CYP4Z1 or CYP4F12 or CYP4X1 or CYP4F8 or CYP2B6 or CYP2F1 or CYP2A13 or CYP2A7 or CYP2A6

106. (reversible) (arm)
   15-epi-lipoxin A4 => pmet_HMR_1002_REV  (cytosol)
   Genes: EPHX2 or EPHX1

107. (reversible) (arm)
   15-epi-lipoxin A4 => pmet_HMR_1003_REV  (peroxisome)
   Genes: EPHX2 or EPHX1

108. (reversible) (arm)
   15-epi-lipoxin A4 => pmet_HMR_1004_REV  (endoplasmic reticulum)
   Genes: EPHX2 or EPHX1

109. (reversible) (arm)
   15-epi-lipoxin B4 => pmet_HMR_1006_REV  (cytosol)
   Genes: EPHX2 or EPHX1

110. (reversible) (arm)
   15-epi-lipoxin B4 => pmet_HMR_1007_REV  (peroxisome)
   Genes: EPHX2 or EPHX1

111. (reversible) (arm)
   15-epi-lipoxin B4 => pmet_HMR_1008_REV  (endoplasmic reticulum)
   Genes: EPHX2 or EPHX1

112. (reversible) (arm)
   lipoxin B4 => pmet_HMR_1022_REV  (endoplasmic reticulum)
   Genes: EPHX2 or EPHX1

113. (reversible) (arm)
   lipoxin B4 => pmet_HMR_1023_REV  (peroxisome)
   Genes: EPHX2 or EPHX1

114. (reversible) (arm)
   lipoxin A4 => pmet_HMR_1025_REV  (cytosol)
   Genes: EPHX2 or EPHX1

115. (reversible) (arm)
   lipoxin A4 => pmet_HMR_1026_REV  (nucleus)
   Genes: EPHX2 or EPHX1

116. (reversible) (arm)
   lipoxin A4 => pmet_HMR_1027_REV  (endoplasmic reticulum)
   Genes: EPHX2 or EPHX1

117. (reversible) (arm)
   lipoxin A4 => pmet_HMR_1028_REV  (peroxisome)
   Genes: EPHX2 or EPHX1

118. (reversible) (arm)
   hepoxilin A3 => pmet_HMR_1043_REV  (cytosol)
   Genes: GPX7 or PRDX6 or GPX8 or GPX4 or GPX2 or GPX6 or GPX3 or GPX5 or GPX1

119. (reversible) (arm)
   hepoxilin A3 => pmet_HMR_1045_REV  (extracellular)
   Genes: GPX7 or PRDX6 or GPX8 or GPX4 or GPX2 or GPX6 or GPX3 or GPX5 or GPX1

120. (reversible) (arm)
   hepoxilin A3 => pmet_HMR_1048_REV  (peroxisome)
   Genes: GPX7 or PRDX6 or GPX8 or GPX4 or GPX2 or GPX6 or GPX3 or GPX5 or GPX1

121. (reversible) (arm)
   hepoxilin A3 => pmet_HMR_1049_REV  (endoplasmic reticulum)
   Genes: GPX7 or PRDX6 or GPX8 or GPX4 or GPX2 or GPX6 or GPX3 or GPX5 or GPX1

122. (reversible) (arm)
   hepoxilin A3-c => pmet_HMR_1050_REV  (cytosol)
   Genes: MGST1 or GSTO2 or GSTP1 or MGST2 or GSTT2 or GSTZ1 or GSTT2B or GSTM1 or GSTM5 or GSTM3 or MGST3 or PTGES or GSTO1 or HPGDS or GSTM4 or GSTA4 or GSTA3 or GSTA5 or GSTK1 or GSTM2 or GSTA1 or GSTA2

123. (reversible) (arm)
   hepoxilin A3-c => pmet_HMR_1054_REV  (peroxisome)
   Genes: MGST1 or GSTO2 or GSTP1 or MGST2 or GSTT2 or GSTZ1 or GSTT2B or GSTM1 or GSTM5 or GSTM3 or MGST3 or PTGES or GSTO1 or HPGDS or GSTM4 or GSTA4 or GSTA3 or GSTA5 or GSTK1 or GSTM2 or GSTA1 or GSTA2

124. (reversible) (arm)
   trioxilin A3 => pmet_HMR_1055_REV  (cytosol)
   Genes: EPHX2 or EPHX1

125. (reversible) (arm)
   trioxilin A3 => pmet_HMR_1057_REV  (endoplasmic reticulum)
   Genes: EPHX2 or EPHX1

126. (reversible) (arm)
   trioxilin A3 => pmet_HMR_1058_REV  (peroxisome)
   Genes: EPHX2 or EPHX1

127. (reversible) (arm)
   12-hetre + NAD+ => pmet_HMR_1074_REV  (cytosol)
   Genes: PTGR1 or HSD17B12 or TECRL

128. (No1)
   5(S)-HETE [mitochondria] + 2 H+ [mitochondria] + O2 [mitochondria] + 2.12044e-05 prot_P18054 [extracellular] => H2O [mitochondria] + leukotriene B4 [mitochondria]
   Genes: ALOX12

129. Carbonyl Reductase (NADPH) (No1)
   leukotriene B4 [mitochondria] + NADP+ [mitochondria] + 1.14312e-06 prot_Q9BTZ2 [extracellular] => H+ [mitochondria] + NADPH [mitochondria] + 5-oxo-12-HETE [mitochondria]
   Genes: DHRS4

130. Carbonyl Reductase (NADPH) (reversible) (No1)
   H+ [mitochondria] + NADPH [mitochondria] + 5-oxo-12-HETE [mitochondria] + 1.55183e-06 prot_Q9BTZ2 [extracellular] => leukotriene B4 [mitochondria] + NADP+ [mitochondria]
   Genes: DHRS4

131. (arm)
   15(S)-HPETE => pmet_HMR_0991  (cytosol)
   Genes: CYP2D6 or CYP3A5 or CYP2C18 or CYP2E1 or CYP2J2 or CYP19A1 or CYP1B1 or CYP2C9 or CYP2C8 or CYP1A1 or CYP1A2 or CYP4B1 or CYP2U1 or CYP3A4 or CYP3A7 or CYP2S1 or CYP4F11 or CYP4Z1 or CYP4F12 or CYP4X1 or CYP4F8 or CYP2B6 or CYP2F1 or CYP2A13 or CYP2A7 or CYP2A6

132. (No1)
   14,15-DiHETE [cytosol] + 6.03865e-06 prot_P18054 [extracellular] => 15(S)-HPETE [cytosol]
   Genes: ALOX12

133. (No1)
   15(S)-HPETE [cytosol] + O2 [cytosol] + 0.0347222 prot_P09917 [extracellular] => 5,6-epoxytetraene [cytosol] + H2O2 [cytosol]
   Genes: ALOX5

134. (arm)
   5,6-epoxytetraene + H2O => pmet_HMR_1020  (cytosol)
   Genes: EPHX2 or EPHX1

135. (arm)
   5,6-epoxytetraene + H2O => pmet_HMR_1025  (cytosol)
   Genes: EPHX2 or EPHX1

136. (reversible) (arm)
   15(S)-HPETE => pmet_HMR_0993_REV  (cytosol)
   Genes: CYP2D6 or CYP3A5 or CYP2C18 or CYP2E1 or CYP2J2 or CYP19A1 or CYP1B1 or CYP2C9 or CYP2C8 or CYP1A1 or CYP1A2 or CYP4B1 or CYP2U1 or CYP3A4 or CYP3A7 or CYP2S1 or CYP4F11 or CYP4Z1 or CYP4F12 or CYP4X1 or CYP4F8 or CYP2B6 or CYP2F1 or CYP2A13 or CYP2A7 or CYP2A6

137. (reversible) (No1)
   15(S)-HPETE [cytosol] + 6.03865e-06 prot_P18054 [extracellular] => 14,15-DiHETE [cytosol]
   Genes: ALOX12

138. (No1)
   14,15-DiHETE [cytosol] + 2 H+ [cytosol] + O2 [cytosol] + 0.0347222 prot_P09917 [extracellular] => H2O [cytosol] + lipoxin B4 [cytosol]
   Genes: ALOX5

139. (reversible) (arm)
   lipoxin B4 => pmet_HMR_1020_REV  (cytosol)
   Genes: EPHX2 or EPHX1

140. (No1)
   14,15-DiHETE [nucleus] + 6.03865e-06 prot_P18054 [extracellular] => 15(S)-HPETE [nucleus]
   Genes: ALOX12

141. (No1)
   15(S)-HPETE [nucleus] + O2 [nucleus] + 0.0347222 prot_P09917 [extracellular] => 5,6-epoxytetraene [nucleus] + H2O2 [nucleus]
   Genes: ALOX5

142. (arm)
   5,6-epoxytetraene + H2O => pmet_HMR_1021  (nucleus)
   Genes: EPHX2 or EPHX1

143. (arm)
   5,6-epoxytetraene + H2O => pmet_HMR_1026  (nucleus)
   Genes: EPHX2 or EPHX1

144. (reversible) (No1)
   15(S)-HPETE [nucleus] + 6.03865e-06 prot_P18054 [extracellular] => 14,15-DiHETE [nucleus]
   Genes: ALOX12

145. (No1)
   14,15-DiHETE [nucleus] + 2 H+ [nucleus] + O2 [nucleus] + 0.0347222 prot_P09917 [extracellular] => H2O [nucleus] + lipoxin B4 [nucleus]
   Genes: ALOX5

146. (reversible) (arm)
   lipoxin B4 => pmet_HMR_1021_REV  (nucleus)
   Genes: EPHX2 or EPHX1

147. Carbonyl Reductase (NADPH) (No1)
   5(S)-HETE [mitochondria] + NADP+ [mitochondria] + 1.14312e-06 prot_Q9BTZ2 [extracellular] => H+ [mitochondria] + NADPH [mitochondria] + 5-oxo-ETE [mitochondria]
   Genes: DHRS4

148. Carbonyl Reductase (NADPH) (reversible) (No1)
   H+ [mitochondria] + NADPH [mitochondria] + 5-oxo-ETE [mitochondria] + 1.55183e-06 prot_Q9BTZ2 [extracellular] => 5(S)-HETE [mitochondria] + NADP+ [mitochondria]
   Genes: DHRS4

Genes: DHRS4, CBR1, CBR3, CYP2D6, CYP3A5, CYP2C18, CYP2E1, CYP2J2, CYP19A1, CYP1B1, CYP2C9, CYP2C8, CYP1A1, CYP1A2, CYP4B1, CYP2U1, CYP3A4, CYP3A7, CYP2S1, CYP4F11, CYP4Z1, CYP4F12, CYP4X1, CYP4F8, CYP2B6, CYP2F1, CYP2A13, CYP2A7, CYP2A6, EPHX2, EPHX1, ALOX5, GPX7, PRDX6, GPX8, GPX4, GPX2, GPX6, GPX3, GPX5, GPX1, ALOX12, CYP4F22, CYP4F2, CYP4F3, ALOX15, ALOX15B, PTGS2, PTGS1, MGST1, GSTO2, GSTP1, MGST2, GSTT2, GSTZ1, GSTT2B, GSTM1, GSTM5, GSTM3, MGST3, PTGES, GSTO1, HPGDS, GSTM4, GSTA4, GSTA3, GSTA5, GSTK1, GSTM2, GSTA1, GSTA2, ACAA1, HSD17B10, HADHA, ACOX3, ACOT7, ACOT8, ACOT2, ECHS1, SLC27A1, HSD17B4, BAAT, HADHB, HADH, SLC27A2, SLC27A3, AASDH, ACOX1, ACSF2, SLC27A4, ACAA2, ACSF3, ACOT4, ACOT1, AMACR, PTGR1, HSD17B12, TECRL, PPT1, ACOT6, PPT2